De Novo Triacylglycerol Biosynthesis TG(a-21:0/i-15:0/8:0) (PW164481)

Organism: Bos taurus
Category: Metabolic
Propagated by homology from PW039390

Reactions among these elements
1. Dihydroxyacetone phosphate + NADH => Glycerol 3-phosphate + NAD; catalysed by Glycerol-3-phosphate dehydrogenase [NAD(+)], cytoplasmic (GPD1)
2. Anteisoheneicosanoyl-CoA + Glycerol 3-phosphate => Coenzyme A + LysoPA(a-21:0/0:0); catalysed by Glycerol-3-phosphate acyltransferase (GNPAT)
3. LysoPA(a-21:0/0:0) + Isopentadecanoyl-CoA => Coenzyme A + PA(a-21:0/i-15:0); catalysed by 1-Acyl-sn-glycerol-3-phosphate acyltransferase (AGPAT1)
4. PA(a-21:0/i-15:0) + Water => DG(a-21:0/i-15:0/0:0) + Phosphate; catalysed by Phosphatidate phosphatase
5. DG(a-21:0/i-15:0/0:0) + Octanoyl-CoA => TG(a-21:0/i-15:0/8:0) + Coenzyme A; catalysed by Diacylglycerol O-acyltransferase

Proteins
Glycerol-3-phosphate dehydrogenase [NAD(+)], cytoplasmic (GPD1, Q5EA88)

Metabolites
Anteisoheneicosanoyl-CoA; Coenzyme A; DG(a-21:0/i-15:0/0:0); Dihydroxyacetone phosphate; Glycerol 3-phosphate; Hydrogen Ion; Isopentadecanoyl-CoA; LysoPA(a-21:0/0:0); NAD; NADH; Octanoyl-CoA; PA(a-21:0/i-15:0); Phosphate; TG(a-21:0/i-15:0/8:0); Water

Summary
A triglyceride (TG, triacylglycerol, TAG, or triacylglyceride) is an ester derived from glycerol and three fatty acids. Triglycerides are the main constituents of body fat in humans and other animals, as well as vegetable fat. They are also present in the blood to enable the bidirectional transference of adipose fat and blood glucose from the liver, and are a major component of human skin oils. (Wikipedia) De novo biosynthesis of triglycerides is also known as the phosphatidic acid pathway, and it is mainly associated with the liver and adipose tissue. All membrane-localized enzymes are coloured dark green in the image. First, dihydroxyacetone phosphate (or glycerone phosphate) from glycolysis is used by the cytosolic enzyme glycerol-3-phosphate dehydrogenase [NAD(+)] to synthesize sn-glycerol 3-phosphate. Second, the mitochondrial outer membrane enzyme glycerol-3-phosphate acyltransferase esterifies an acyl-group to the sn-1 position of sn-glycerol 3-phosphate to form 1-acyl-sn-glycerol 3-phosphate (lysophosphatidic acid or LPA). The next three steps are localized to the endoplasmic reticulum membrane. The enzyme 1-acyl-sn-glycerol-3-phosphate acyltransferase converts LPA into phosphatidic acid (1,2-diacyl-sn-glycerol 3-phosphate) by esterifying an acyl-group to the sn-2 position of the glycerol backbone. Next, magnesium-dependent phosphatidate phosphatase catalyzes the conversion of phosphatidic acid into diacylglycerol. Last, the enzyme diacylglycerol O-acyltransferase synthesizes triacylglycerol from diacylglycerol and a fatty acyl-CoA.